Purine catabolism in Streptococcus pneumoniae GA18068
Subsystem of AGORA2 Streptococcus pneumoniae GA18068, a genome-scale metabolic model of Streptococcus pneumoniae GA18068, version 2.01. It holds 7 reactions and 6 genes.

reaction | equation | compartment | EC | gene rule | PMID
5AIZCDC: 5aizc decarboxylase | 5-amino-1-(5-phospho-D-ribosyl)imidazole-4-carboxylate + proton => 5-amino-1-(5-phospho-D-ribosyl)imidazole + Carbon dioxide | cytosol | 4.1.1.21 | (CN40_RS03430 and CN40_RS03435) or CN40_RS03435 or CN40_RS03430 | -
PUNP2: Purine-Nucleoside Phosphorylase (Deoxyadenosine) | 2-deoxyadenosine + hydrogenphosphate <=> 2-Deoxy-D-ribose 1-phosphate + Adenine | cytosol | 2.4.2.1 | CN40_RS07110 or CN40_RS07125 | -
PUNP4: Purine-Nucleoside Phosphorylase (Deoxyguanosine) | Deoxyguanosine + hydrogenphosphate <=> 2-Deoxy-D-ribose 1-phosphate + Guanine | cytosol | 2.4.2.1, 2.4.2.4 | CN40_RS07110 or CN40_RS07125 | -
PUNP6: Purine-Nucleoside Phosphorylase (Deoxyinosine) | Deoxyinosine + hydrogenphosphate <=> 2-Deoxy-D-ribose 1-phosphate + Hypoxanthine | cytosol | 2.4.2.1, 2.4.2.4 | CN40_RS07125 or CN40_RS07110 | -
PUNP5: Purine-Nucleoside Phosphorylase (Inosine) | Inosine + hydrogenphosphate <=> Hypoxanthine + alpha-D-Ribose 1-phosphate | cytosol | 2.4.2.1, 2.4.2.15 | CN40_RS07110 or CN40_RS07125 | -
PUNP3: Purine-Nucleoside Phosphorylase (Guanosine) | Guanosine + hydrogenphosphate <=> Guanine + alpha-D-Ribose 1-phosphate | cytosol | 2.4.2.1, 2.4.2.15 | CN40_RS07125 or CN40_RS07110 | -
XPPT: xanthine phosphoribosyltransferase | 5-Phospho-alpha-D-ribose 1-diphosphate + Xanthine => Diphosphate + Xanthosine 5-phosphate | cytosol | 2.4.2.22, 2.4.2.8 | CN40_RS14240 or CN40_RS11955 | -